One subsystem of 1349.244 (emmamglass/PATHGENN), a genome-scale metabolic model of Streptococcus uberis: 4 reactions and 4 genes.
The model file names no subsystems; reactions are grouped by the subsystem or pathway that their identifiers have in BiGG, VMH, KEGG or MetaCyc, so a group may be only a fragment of its pathway.
Identifiers like sjp:SJA_C1 are KEGG genes, often of other species, which seem to stand in for this genome's matching genes.

1. 4-Glutathionyl Cyclophosphamide Hydrolase, EC 2.5.1.18
   Aldophosphamide + GSH <-> 4-Glutathionyl cyclophosphamide + H2O  (cytosol)
   Genes: sjp:SJA_C1-19860 or sar:SAR0971

2. 2-phenyl-1,3-propanediol monocarbamate:NAD+ oxidoreductase, EC 1.1.1.1
   2-Phenyl-1,3-propanediol monocarbamate + NAD <-> 3-Carbamoyl-2-phenylpropionaldehyde + NADH + H+  (cytosol)
   Genes: sub:SUB0101 or sub:SUB1076

3. 4-hydroxy-5-phenyltetrahydro-1,3-oxazin-2-one:NAD+ oxidoreductase, EC 1.1.1.1
   4-Hydroxy-5-phenyltetrahydro-1,3-oxazin-2-one + NAD -> 5-Phenyl-1,3-oxazinane-2,4-dione + NADH + H+  (cytosol)
   Genes: sub:SUB0101 or sub:SUB1076

4. alcophosphamide:NAD+ oxidoreductase, EC 1.1.1.1
   NADH + H+ + Aldophosphamide <-> Alcophosphamide + NAD  (cytosol)
   Genes: sub:SUB0101 or sub:SUB1076

Genes: sjp:SJA_C1-19860, sar:SAR0971, sub:SUB0101, sub:SUB1076

Subsystem: Drug metabolism - cytochrome P450